SRR22360846_bin.1 (ParkinsonLab/Chicken_microbiome): pyruvate fermentation to butanol I
Organism: an organism or community that the file does not name
5 reactions and 2 genes.

1. Ethanol:NADP+ oxidoreductase (rxn00536_c0), EC 1.1.1.2
   NADP + Ethanol <=> H+ + NADPH + Acetaldehyde  (cytosol)
   Genes: k141_73194_14867_13731

2. Glycerol:NADP+ oxidoreductase (rxn00765_c0), EC 1.1.1.2
   NADP + Glycerol <=> H+ + NADPH + D-Glyceraldehyde  (cytosol)
   Genes: k141_73194_14867_13731

3. indole-3-ethanol:NADP+ oxidoreductase (rxn01939_c0), EC 1.1.1.2
   NADP + Tryptophol <=> H+ + NADPH + Indoleacetaldehyde  (cytosol)
   Genes: k141_73194_14867_13731

4. 6-Hydroxyhexanoate:NADP+ oxidoreductase (rxn03546_c0), EC 1.1.1.2
   NADP + 6-Hydroxyhexanoate <=> H+ + NADPH + 6-Oxohexanoate  (cytosol)
   Genes: k141_73194_14867_13731

5. pyruvate ferredoxin oxidoreductase (rxn05938_c0), EC 1.2.7.1
   H+ + Acetyl-CoA + CO2 + 2 Reducedferredoxin <=> Pyruvate + CoA + 2 Oxidizedferredoxin  (cytosol)
   Genes: k141_24772_2157_5570

Genes: k141_73194_14867_13731, k141_24772_2157_5570